AGORA2 Ruminococcaceae nov ERR1022299: CoA synthesis
Organism: Ruminococcaceae nov ERR1022299
8 reactions and 6 genes.

- apoprotein + Coenzyme A => acyl carrier protein + proton + adenosine 3,5-bismonophosphate(4-) in the cytosol. acyl-carrier protein synthase (EC 2.7.8.7), encoded by ERR1022299.contigs.RAST.CDS.1849.
- 2-Dehydropantoate + proton + Nicotinamide adenine dinucleotide phosphate - reduced <=> Nicotinamide adenine dinucleotide phosphate + (R)-Pantoate in the cytosol. 2 dehydropantoate 2 reductase (EC 1.1.1.169), encoded by ERR1022299.contigs.RAST.CDS.2305.
- ATP + (R)-Pantothenate => D-4-Phosphopantothenate + ADP + proton in the cytosol. Pantothenate Kinase (EC 2.7.1.33), encoded by ERR1022299.contigs.RAST.CDS.248 or ERR1022299.contigs.RAST.CDS.2606.
- D-4-Phosphopantothenate + ATP + L-cysteine => N-((R)-4-Phosphopantothenoyl)-L-cysteine + AMP + proton + Diphosphate in the cytosol. Phosphopantothenate-Cysteine Ligase (EC 6.3.2.-, 6.3.2.5), encoded by ERR1022299.contigs.RAST.CDS.2433.
- N-((R)-4-Phosphopantothenoyl)-L-cysteine + proton => Carbon dioxide + Pantetheine 4-phosphate in the cytosol. Phosphopantothenoylcysteine Decarboxylase (EC 4.1.1.36), encoded by ERR1022299.contigs.RAST.CDS.2433 and ERR1022299.contigs.RAST.CDS.2433.
- ATP + proton + Pantetheine 4-phosphate => Dephospho-CoA + Diphosphate in the cytosol. Phosphopantetheine Adenylyltransferase (Ec 2.7.7.3), encoded by ERR1022299.contigs.RAST.CDS.897.
- ATP + Dephospho-CoA => ADP + Coenzyme A + proton in the cytosol. Dephospho Coenzyme A Kinase (EC 2.7.1.24), no gene assigned.
- D-4-Phosphopantothenate + CTP + L-cysteine => N-((R)-4-Phosphopantothenoyl)-L-cysteine + CMP + proton + Diphosphate in the cytosol. (R)-4-Phosphopantothenate:L-Cysteine Ligase Ec:6.3.2.5, encoded by ERR1022299.contigs.RAST.CDS.2433.

Genes: ERR1022299.contigs.RAST.CDS.1849, ERR1022299.contigs.RAST.CDS.2305, ERR1022299.contigs.RAST.CDS.248, ERR1022299.contigs.RAST.CDS.2606, ERR1022299.contigs.RAST.CDS.2433, ERR1022299.contigs.RAST.CDS.897